AGORA2 Escherichia coli 95 1288: genome-scale metabolic model of Escherichia coli 95 1288 (version 2.01)
AGORA2 reconstructs the metabolism of human-associated microbes: drafts from KBase/ModelSEED refined with the DEMETER pipeline (Heinken et al. 2023, PMID 36658342).

The model has 3578 reactions, 3130 metabolites and 1361 genes. Metabolites by compartment: cytosol 2020, extracellular space 555, periplasm 555.

Subsystems (reactions, genes):
- Transport, periplasmatic: 1140, 0
- Exchange/demand reaction: 575, 114
- Glycerophospholipid metabolism: 205, 73
- Drug metabolism: 184, 5
- Fatty acid synthesis: 132, 11
- Nucleotide interconversion: 86, 72
- Arginine and proline metabolism: 44, 63
- Cell wall biosynthesis: 39, 37
- Reactions with no subsystem: 39, 22
- Glycolysis/gluconeogenesis: 38, 62
- Xenobiotics metabolism: 37, 38
- Pyruvate metabolism: 35, 71
- Phenylalanine metabolism: 33, 36
- Fructose and mannose metabolism: 33, 54
- Valine, leucine, and isoleucine metabolism: 32, 35
- Methionine and cysteine metabolism: 30, 43
- Lipopolysaccharide biosynthesis: 30, 33
- Folate metabolism: 29, 32
- Ubiquinone and other terpenoid-quinone biosynthesis: 28, 18
- Pentose phosphate pathway: 27, 34
- Pentose and glucuronate interconversions: 27, 43
- Citric acid cycle: 24, 36
- Starch and sucrose metabolism: 24, 26
- Flavonoid, isoflavonoid, and polyphenol metabolism: 24, 21
- Pyrimidine synthesis: 23, 22
- Lysine metabolism: 21, 22
- Fatty acid oxidation: 21, 18
- Vitamin B12 metabolism: 21, 16
- Glycine, serine, alanine, and threonine metabolism: 21, 32
- NAD metabolism: 20, 26
- Terpenoid backbone biosynthesis: 20, 17
- Biotin metabolism: 19, 13
- Propanoate metabolism: 18, 35
- Tryptophan metabolism: 18, 25
- Aminosugar metabolism: 18, 29
- Peptide metabolism: 18, 11
- Purine catabolism: 17, 25
- Histidine metabolism: 17, 21
- Pyrimidine catabolism: 16, 18
- Glyoxylate and dicarboxylate metabolism: 16, 34
- Miscellaneous: 16, 29
- Vitamin B6 metabolism: 15, 21
- Vitamin B2 metabolism: 15, 20
- Thiamine metabolism: 15, 22
- Galactose metabolism: 15, 21
- Alanine and aspartate metabolism: 14, 19
- CoA synthesis: 13, 11
- Purine synthesis: 13, 13
- Glutathione metabolism: 12, 24
- Glutamate metabolism: 12, 23
- Sulfur metabolism: 12, 21
- Sphingolipid metabolism: 12, 7
- Inositol phosphate metabolism: 11, 10
- Tyrosine metabolism: 9, 15
- Urea cycle: 9, 19
- Heme synthesis: 9, 11
- Ascorbate and aldarate metabolism: 8, 13
- Butanoate metabolism: 8, 7
- Beta-alanine metabolism: 8, 18
- N-glycan degradation: 8, 9
- Nitrogen metabolism: 7, 6
- Bile acid metabolism: 6, 2
- Plant polysaccharide degradation: 6, 5
- Nucleotide sugar metabolism: 6, 10
- Others: 6, 8
- Methane metabolism: 5, 6
- Cholesterol metabolism: 5, 6
- O-glycan degradation: 5, 3
- Naphthalene degradation: 5, 3
- Unassigned: 5, 8
- Aminobenzoate degradation: 4, 7
- Nucleotide salvage pathway: 4, 6
- Phenylpropanoid biosynthesis: 4, 2
- Squalene and cholesterol synthesis: 4, 7
- Geraniol degradation: 4, 8
- Vitamin A metabolism: 4, 9
- Fluorobenzoate degradation: 3, 1
- Benzoate degradation: 3, 2
- Tetrahydrobiopterin metabolism: 3, 2
- Primary amine metabolism: 3, 4
- Fatty acid biosynthesis: 3, 2
- Taurine and hypotaurine metabolism: 3, 7
- ROS detoxification: 3, 12
- Polycyclic aromatic hydrocarbon degradation: 2, 1
- Zeatin biosynthesis: 2, 2
- Toluene degradation: 2, 3
- Atrazine degradation: 2, 2
- Oxidative phosphorylation: 2, 3
- Steroid metabolism: 2, 4
- Biosynthesis of siderophore group nonribosomal peptides: 2, 3
- Polyketide sugar unit biosynthesis: 2, 2
- Diterpenoid biosynthesis: 2, 1
- tRNA Charging: 2, 3
- Bile acid synthesis: 2, 7
- Histone phosphorylation: 2, 5
- Limonene and pinene degradation: 2, 2
- CoA catabolism: 2, 3
- Isoquinoline alkaloid biosynthesis: 2, 3
- Selenoamino acid metabolism: 2, 4
- Carbon fixation pathways in prokaryotes: 1, 4
- Glycine, serine and threonine metabolism: 1, 1
- Transport, extracellular: 1, 0
- C5-branched dibasic acid metabolism: 1, 2
- Nicotine degradation: 1, 1
- Heparan sulfate degradation: 1, 2
- Glycosphingolipid metabolism: 1, 2
- Arachidonic acid metabolism: 1, 2
- D-Arginine and D-ornithine metabolism: 1, 2
- Cyanoamino acid metabolism: 1, 2
- Lipoate metabolism: 1, 1
- Carbon fixation in photosynthetic organisms: 1, 1